# Nucleotide excision repair - Serratia sp. NGAS9
KEGG pathway sern03420
Organism: Serratia sp. NGAS9 (Prokaryotes > Bacteria > Enterobacteria > Serratia)
Genes are placed on KEGG's reference pathway by orthology. The organism may not use every step.
Only part of this genome's gene assignments is listed here.
Class: Genetic Information Processing > Replication and repair

[Genes]
* ligA (GUC32_17720): DNA ligase (NAD+) [K01972; EC 6.5.1.2]
* polA (GUC32_24045): DNA polymerase I [K02335; EC 2.7.7.7]
* uvrD (GUC32_00830): ATP-dependent DNA helicase UvrD/PcrA/SRS2 [K03657; EC 5.6.2.4]
* uvrA (GUC32_21990): excinuclease ABC subunit A [K03701]
* uvrB (GUC32_06000): excinuclease ABC subunit B [K03702]
* uvrC (GUC32_08965): excinuclease ABC subunit C [K03703]
